Path2Models BMID000000140542: Glycine, serine and threonine metabolism
Organism: Bacillus atrophaeus (strain 1942)
34 reactions and 59 genes.
The model assigns no subsystems; reactions are grouped by the KEGG pathway of their KEGG reaction, so a group may be only a fragment of its pathway. Arrows are two-way because the pipeline did not curate directions.

1. ATP:L-aspartate 4-phosphotransferase, EC 2.7.2.4
   ATP + L-aspartate(1-) <=> 4-phosphonato-L-aspartic acid(2-) + ADP  (intracellular)
   Genes: BATR1942_06185 or BATR1942_12000 or BATR1942_20595 or MetaCyc_GHTA_1258_MONOMER or MetaCyc_GHTA_2403_MONOMER or MetaCyc_GHTA_4162_MONOMER
   KEGG R00480

2. L-Aspartate-4-semialdehyde:NADP+ oxidoreductase (phosphorylating), EC 1.2.1.11
   H(+) + 4-phosphonato-L-aspartic acid(2-) + NADPH <=> L-aspartate 4-semialdehyde + NADP(+) + phosphate  (intracellular)
   Genes: BATR1942_06180 or MetaCyc_GHTA_1257_MONOMER
   KEGG R02291

3. L-Homoserine:NAD+ oxidoreductase, EC 1.1.1.3
   H(+) + NADH(2-) + L-aspartate 4-semialdehyde <=> L-homoserine zwitterion + NAD(+)  (intracellular)
   Genes: BATR1942_13955
   KEGG R01773

4. ATP:L-homoserine O-phosphotransferase, EC 2.7.1.39
   H(+) + O-phosphonato-L-homoserine(2-) + ADP <=> ATP + L-homoserine zwitterion  (intracellular)
   Genes: BATR1942_13945 or MetaCyc_GHTA_2808_MONOMER
   KEGG R01771

5. L-homoserine:NADP+ oxidoreductase, EC 1.1.1.3
   H(+) + L-aspartate 4-semialdehyde + NADPH <=> L-homoserine zwitterion + NADP(+)  (intracellular)
   Genes: BATR1942_13955 or MetaCyc_GHTA_2810_MONOMER
   KEGG R01775

6. p-Cumic alcohol:NADP+ oxidoreductase, EC 1.2.1.8
   H2O + betaine aldehyde + NADP(+) <=> 2 H(+) + betaine + NADPH  (intracellular)
   Genes: BATR1942_13345
   KEGG R02566

7. p-cumic alcohol:NAD+ oxidoreductase, EC 1.2.1.3, 1.2.1.8
   H2O + betaine aldehyde + NAD(+) <=> 2 H(+) + NADH(2-) + betaine  (intracellular)
   Genes: BATR1942_13345 or MetaCyc_GHTA_2688_MONOMER
   KEGG R02565

8. Trimethylaminoacetate:L-homosysteine S-methyltransferase, EC 2.1.1.5
   homocysteine zwitterion + betaine <=> N,N-dimethylglycine zwitterion + L-methionine zwitterion  (intracellular)
   Genes: BATR1942_03140 or BATR1942_04310 or BATR1942_19850
   KEGG R02821

9. 3-Phospho-D-glycerate:NAD+ 2-oxidoreductase, EC 1.1.1.95
   H(+) + NADH(2-) + 3-phospho-hydroxypyruvate <=> 3-phospho-D-glycerate + NAD(+)  (intracellular)
   Genes: BATR1942_08160 or BATR1942_09415 or MetaCyc_GHTA_1884_MONOMER
   KEGG R01513

10. 2-Phospho-D-glycerate 2,3-phosphomutase, EC 5.4.2.1, 5.4.2.4
   3-phospho-D-glycerate <=> 2-phospho-D-glycerate  (intracellular)
   Genes: BATR1942_04305 or BATR1942_14935 or MetaCyc_GHTA_3006_MONOMER
   KEGG R01518

11. ATP:(R)-glycerate 2-phosphotransferase, EC 2.7.1.165, 2.7.1.31
   H(+) + 2-phospho-D-glycerate + ADP <=> D-glycerate + ATP  (intracellular)
   Genes: MetaCyc_GHTA_3613_MONOMER
   KEGG R08572

12. ATP:(R)-glycerate 3-phosphotransferase, EC 2.7.1.31
   H(+) + 3-phospho-D-glycerate + ADP <=> D-glycerate + ATP  (intracellular)
   Genes: BATR1942_17990 or MetaCyc_GHTA_3613_MONOMER
   KEGG R01514

13. D-Glycerate:NADP+ 2-oxidoreductase, EC 1.1.1.79, 1.1.1.81, 1.1.1.92
   H(+) + 3-hydroxypyruvate + NADPH <=> D-glycerate + NADP(+)  (intracellular)
   KEGG R01392

14. R08558, EC 1.1.1.-, 1.1.1.1
   H(+) + betaine aldehyde + NADPH <=> NADP(+) + choline  (intracellular)
   Genes: BATR1942_13340
   KEGG R08558

15. R08557, EC 1.1.1.-, 1.1.1.1, 1.1.99.1
   H(+) + NADH(2-) + betaine aldehyde <=> NAD(+) + choline  (intracellular)
   Genes: BATR1942_13340 or MetaCyc_GHTA_2687_MONOMER
   KEGG R08557

16. choline:acceptor 1-oxidoreductase, EC 1.1.99.1
   choline + an oxidized electron acceptor <=> AH2 + betaine aldehyde  (intracellular)
   Genes: MetaCyc_GHTA_2687_MONOMER
   KEGG R01025

17. L-threonine:NAD+ oxidoreductase, EC 1.1.1.103
   2 H(+) + NADH(2-) + L-2-amino-3-oxobutanoate <=> L-threonine zwitterion + NAD(+)  (intracellular)
   Genes: BATR1942_06295 or MetaCyc_GHTA_1280_MONOMER
   KEGG R01465

18. dihydrolipoylprotein:NAD+ oxidoreductase, EC 1.8.1.4
   H(+) + NADH(2-) + lipoylprotein <=> dihydrolipoylprotein + NAD(+)  (intracellular)
   Genes: BATR1942_01655 or BATR1942_05075 or BATR1942_10335
   KEGG R03815

19. S-aminomethyldihydrolipoylprotein:(6S)-tetrahydrofolate aminomethyltransferase (ammonia-forming), EC 2.1.2.10
   NH4(+) + dihydrolipoylprotein + (6R)-5,10-methylenetetrahydrofolate <=> (6S)-5,6,7,8-tetrahydrofolate + S(8)-aminomethyldihydrolipoylprotein  (intracellular)
   Genes: BATR1942_10600 or BATR1942_16410
   KEGG R04125

20. glycine:lipoylprotein oxidoreductase (decarboxylating and acceptor-aminomethylating), EC 1.4.4.2
   CO(2) + S(8)-aminomethyldihydrolipoylprotein <=> glycine + lipoylprotein  (intracellular)
   Genes: BATR1942_10590 or BATR1942_10595
   KEGG R03425

21. 5,10-Methylenetetrahydrofolate:glycine hydroxymethyltransferase, EC 2.1.2.1
   (6R)-5,10-methylenetetrahydrofolate + H2O + glycine <=> L-serine + (6S)-5,6,7,8-tetrahydrofolate  (intracellular)
   Genes: BATR1942_16410 or BATR1942_10600 or MetaCyc_GHTA_3299_MONOMER
   KEGG R00945

22. L-serine ammonia-lyase, EC 4.2.1.13, 4.3.1.15, 4.3.1.17, 4.3.1.19
   NH4(+) + pyruvate <=> L-serine  (intracellular)
   Genes: BATR1942_05720 or BATR1942_05725 or BATR1942_08735 or MetaCyc_GHTA_1165_MONOMER or MetaCyc_GHTA_1166_MONOMER
   KEGG R00220

23. CDP-diacylglycerol:L-serine 3-phosphatidyltransferase, EC 2.7.8.8
   H(+) + CMP + 3-sn-phosphatidyl-L-serine <=> a CDP-diacylglycerol + L-serine  (intracellular)
   Genes: BATR1942_19770 or MetaCyc_GHTA_3997_MONOMER
   KEGG R01800

24. L-serine hydro-lyase [adding 1-C-(indol-3-yl)glycerol 3-phosphate; L-tryptophan and glyceraldehyde-3-phosphate-forming], EC 4.2.1.20
   H2O + D-glyceraldehyde 3-phosphate + L-tryptophan zwitterion <=> L-serine + (1S,2R)-1-C-(indol-3-yl)glycerol 3-phosphate(2-)  (intracellular)
   Genes: BATR1942_09185 or BATR1942_09190 or MetaCyc_GHTA_1838_MONOMER or MetaCyc_GHTA_1839_MONOMER
   KEGG R02722

25. L-Serine:glyoxylate aminotransferase, EC 2.6.1.45
   L-serine + glyoxylate <=> glycine + 3-hydroxypyruvate  (intracellular)
   Genes: BATR1942_16410
   KEGG R00588

26. Acetyl-CoA:glycine C-acetyltransferase, EC 2.3.1.29, 2.3.1.37
   H(+) + CoA + L-2-amino-3-oxobutanoate <=> acetyl-CoA(4-) + glycine  (intracellular)
   Genes: BATR1942_06300 or MetaCyc_GHTA_1281_MONOMER
   KEGG R00371

27. O-phospho-L-serine phosphohydrolase, EC 3.1.3.2, 3.1.3.26, 3.1.3.3, 3.1.3.8
   H2O + O-phospho-L-serine <=> L-serine + phosphate  (intracellular)
   KEGG R00582

28. L-serine hydro-lyase (adding homocysteine; L-cystathionine-forming), EC 4.2.1.22
   H2O + L-cystathionine dizwitterion <=> homocysteine zwitterion + L-serine  (intracellular)
   Genes: MetaCyc_GHTA_3827_MONOMER
   KEGG R01290

29. L-threonine ammonia-lyase (2-oxobutanoate-forming), EC 4.3.1.19
   NH4(+) + 2-oxobutanoate <=> L-threonine zwitterion  (intracellular)
   Genes: BATR1942_08735 or MetaCyc_GHTA_1165_MONOMER or MetaCyc_GHTA_1166_MONOMER or MetaCyc_GHTA_1748_MONOMER
   KEGG R00996

30. O-phospho-L-homoserine phosphate-lyase (adding water;L-threonine-forming), EC 4.2.3.1, 4.2.99.2
   O-phosphonato-L-homoserine(2-) + H2O <=> L-threonine zwitterion + phosphate  (intracellular)
   Genes: BATR1942_07400 or BATR1942_13950 or MetaCyc_GHTA_1498_MONOMER or MetaCyc_GHTA_2809_MONOMER
   KEGG R01466

31. 3-Phosphoserine:2-oxoglutarate aminotransferase, EC 2.6.1.52
   2-oxoglutarate + O-phospho-L-serine <=> 3-phospho-hydroxypyruvate + L-glutamate  (intracellular)
   Genes: BATR1942_02640 or MetaCyc_GHTA_550_MONOMER
   KEGG R04173

32. L-cystathionine cysteine-lyase (deaminating; 2-oxobutanoate-forming), EC 4.4.1.1
   H2O + L-cystathionine dizwitterion <=> NH4(+) + 2-oxobutanoate + L-cysteine zwitterion  (intracellular)
   Genes: MetaCyc_GHTA_3827_MONOMER
   KEGG R01001

33. aminoacetone:oxygen oxidoreductase(deaminating), EC 1.4.3.21, 1.4.3.4
   NH4(+) + hydrogen peroxide + methylglyoxal <=> ammonioacetone + H2O + dioxygen  (intracellular)
   KEGG R02529

34. D-serine ammonia-lyase, EC 4.3.1.18
   NH4(+) + pyruvate <=> D-serine zwitterion  (intracellular)
   Genes: MetaCyc_GHTA_2039_MONOMER
   KEGG R00221